A KEGG organism pathway
Organism: Pseudonocardia sp. DSM 110487 (Prokaryotes > Bacteria > Actinomycetota > Pseudonocardia)
Projected from a reference pathway through KEGG orthologs, so not all of it need apply to this organism.
Only part of this genome's gene assignments is listed here. (part 3 of 10)

Reaction sequence 28
4. L-2,4-Diaminobutanoate <=> N(gamma)-Acetyldiaminobutyrate. L-2,4-Diaminobutanoate + Acetyl-CoA <=> N(gamma)-Acetyldiaminobutyrate + CoA (R06978, EC 2.3.1.178). Catalysed by L-2,4-diaminobutyric acid acetyltransferase: ectA (K1T35_45265).
5. N(gamma)-Acetyldiaminobutyrate <=> Ectoine. N(gamma)-Acetyldiaminobutyrate <=> H2O + Ectoine (R06979, EC 4.2.1.108). Catalysed by L-ectoine synthase: K1T35_26290, K1T35_45255.

Reaction sequence 29
1. D-Glucuronate <=> D-Fructuronate (R01482, EC 5.3.1.12). Catalysed by glucuronate isomerase: uxaC (K1T35_27170).
2. D-Fructuronate <=> D-Mannonate. D-Mannonate + NAD+ <=> D-Fructuronate + NADH + H+ (R02454, EC 1.1.1.57). Catalysed by fructuronate reductase: K1T35_27185.
3. D-Mannonate <=> 2-Dehydro-3-deoxy-D-gluconate. D-Mannonate <=> 2-Dehydro-3-deoxy-D-gluconate + H2O (R05606, EC 4.2.1.8). Catalysed by mannonate dehydratase: K1T35_25810; mannonate dehydratase: K1T35_10465, K1T35_27925.
4. 2-Dehydro-3-deoxy-D-gluconate <=> 2-Dehydro-3-deoxy-6-phospho-D-gluconate. ATP + 2-Dehydro-3-deoxy-D-gluconate <=> ADP + 2-Dehydro-3-deoxy-6-phospho-D-gluconate (R01541, EC 2.7.1.45). Catalysed by 2-dehydro-3-deoxygluconokinase: K1T35_25520.
5. 2-Dehydro-3-deoxy-6-phospho-D-gluconate <=> Pyruvate + D-Glyceraldehyde 3-phosphate. 2-Dehydro-3-deoxy-6-phospho-D-gluconate <=> D-Glyceraldehyde 3-phosphate + Pyruvate (R05605, EC 4.1.2.14). Catalysed by 2-dehydro-3-deoxyphosphogluconate aldolase / (4S)-4-hydroxy-2-oxoglutarate aldolase: eda (K1T35_15210), K1T35_18210, K1T35_25525.

Reaction sequence 30
1. L-Aspartate <=> Iminoaspartate. L-Aspartate + Oxygen <=> Iminoaspartate + Hydrogen peroxide (R00481, EC 1.4.3.16). Catalysed by L-aspartate oxidase: K1T35_30055.
2. Iminoaspartate <=> Quinolinate. Quinolinate + 2 H2O + Orthophosphate <=> Iminoaspartate + Glycerone phosphate (R04292, EC 2.5.1.72). Catalysed by quinolinate synthase: nadA (K1T35_30060).
3. Quinolinate <=> Nicotinate D-ribonucleotide. Nicotinate D-ribonucleotide + Diphosphate + CO2 <=> Quinolinate + 5-Phospho-alpha-D-ribose 1-diphosphate (R03348, EC 2.4.2.19). Catalysed by nicotinate-nucleotide pyrophosphorylase (carboxylating): nadC (K1T35_30050).
4. Nicotinate D-ribonucleotide <=> Deamino-NAD+. ATP + Nicotinate D-ribonucleotide <=> Diphosphate + Deamino-NAD+ (R03005, EC 2.7.7.18). Catalysed by nicotinate-nucleotide adenylyltransferase: nadD (K1T35_10600).
5. Deamino-NAD+ <=> NAD+. ATP + Deamino-NAD+ + L-Glutamine + H2O <=> AMP + Diphosphate + NAD+ + L-Glutamate (R00257, EC 6.3.5.1). Catalysed by NAD+ synthase (glutamine-hydrolysing): K1T35_38255.

Reaction sequence 31
1. L-Valine <=> 3-Methyl-2-oxobutanoic acid. Reaction R01214 (K1T35_11210, K1T35_29355), as in step 5 of reaction sequence 4.
2. 3-Methyl-2-oxobutanoic acid <=> 2-Dehydropantoate. 5,10-Methylenetetrahydrofolate + 3-Methyl-2-oxobutanoic acid + H2O <=> Tetrahydrofolate + 2-Dehydropantoate (R01226, EC 2.1.2.11). Catalysed by 3-methyl-2-oxobutanoate hydroxymethyltransferase: K1T35_28410, panB (K1T35_33720).
3. 2-Dehydropantoate <=> (R)-Pantoate. (R)-Pantoate + NADP+ <=> 2-Dehydropantoate + NADPH + H+ (R02472, EC 1.1.1.169). Catalysed by 2-dehydropantoate 2-reductase: K1T35_02085, K1T35_19675, K1T35_27805, K1T35_30025.
4. New starting compound: L-Aspartate <=> beta-Alanine. L-Aspartate <=> beta-Alanine + CO2 (R00489, EC 4.1.1.11). Catalysed by aspartate 1-decarboxylase: K1T35_06565.
5. (R)-Pantoate + beta-Alanine <=> Pantothenate. ATP + (R)-Pantoate + beta-Alanine <=> AMP + Diphosphate + Pantothenate (R02473, EC 6.3.2.1). Catalysed by pantoate--beta-alanine ligase: panC (K1T35_45645).

Reaction sequence 32
1. Pantothenate <=> D-4'-Phosphopantothenate. ATP + Pantothenate <=> ADP + D-4'-Phosphopantothenate (R03018, EC 2.7.1.33). Catalysed by type I pantothenate kinase: coaA (K1T35_24500); type III pantothenate kinase: K1T35_45640.
2. D-4'-Phosphopantothenate <=> (R)-4'-Phosphopantothenoyl-L-cysteine. CTP + D-4'-Phosphopantothenate + L-Cysteine <=> CMP + Diphosphate + (R)-4'-Phosphopantothenoyl-L-cysteine (R04231, EC 6.3.2.5). Catalysed by phosphopantothenoylcysteine decarboxylase / phosphopantothenate---cysteine ligase: coaBC (K1T35_22730).
3. (R)-4'-Phosphopantothenoyl-L-cysteine <=> Pantetheine 4'-phosphate. (R)-4'-Phosphopantothenoyl-L-cysteine <=> Pantetheine 4'-phosphate + CO2 (R03269, EC 4.1.1.36). Catalysed by phosphopantothenoylcysteine decarboxylase / phosphopantothenate---cysteine ligase: coaBC.
4. Pantetheine 4'-phosphate <=> Dephospho-CoA. ATP + Pantetheine 4'-phosphate <=> Diphosphate + Dephospho-CoA (R03035, EC 2.7.7.3). Catalysed by pantetheine-phosphate adenylyltransferase: coaD (K1T35_04180), coaD (K1T35_09170).
5. Dephospho-CoA <=> CoA. ATP + Dephospho-CoA <=> ADP + CoA (R00130, EC 2.7.1.24). Catalysed by dephospho-CoA kinase: coaE (K1T35_15945).

Reaction sequence 33
1. Pimeloyl-[acyl-carrier protein] <=> 8-Amino-7-oxononanoate. Pimeloyl-[acyl-carrier protein] + L-Alanine <=> 8-Amino-7-oxononanoate + Acyl-carrier protein + CO2 (R10124, EC 2.3.1.47). Catalysed by 8-amino-7-oxononanoate synthase: K1T35_30100.
2. New starting compound: Pimeloyl-CoA <=> 8-Amino-7-oxononanoate. Pimeloyl-CoA + L-Alanine <=> 8-Amino-7-oxononanoate + CoA + CO2 (R03210, EC 2.3.1.47). Catalysed by 8-amino-7-oxononanoate synthase: K1T35_30100.
3. 8-Amino-7-oxononanoate <=> 7,8-Diaminononanoate. S-Adenosyl-L-methionine + 8-Amino-7-oxononanoate <=> S-Adenosyl-4-methylthio-2-oxobutanoate + 7,8-Diaminononanoate (R03231, EC 2.6.1.62). Catalysed by adenosylmethionine---8-amino-7-oxononanoate aminotransferase: K1T35_01230.
4. 7,8-Diaminononanoate <=> Dethiobiotin. ATP + 7,8-Diaminononanoate + CO2 <=> ADP + Orthophosphate + Dethiobiotin (R03182, EC 6.3.3.3). Catalysed by dethiobiotin synthetase: bioD (K1T35_30095).
5. Dethiobiotin <=> Biotin. Dethiobiotin + Sulfur donor + 2 S-Adenosyl-L-methionine + 2 e- + 2 H+ <=> Biotin + 2 L-Methionine + 2 5'-Deoxyadenosine (R01078, EC 2.8.1.6). Catalysed by biotin synthase: bioB (K1T35_29260), bioB (K1T35_30090).

Reaction sequence 34
1. Choline <=> Betaine aldehyde. Choline + Acceptor <=> Betaine aldehyde + Reduced acceptor (R01025, EC 1.1.99.1). Catalysed by choline dehydrogenase: K1T35_07400, K1T35_07475, K1T35_27195, K1T35_27530. Alternatively: Choline + Oxygen <=> Betaine aldehyde + Hydrogen peroxide (R01022, EC 1.1.3.17). Catalysed by choline oxidase: K1T35_13665.
2. Betaine aldehyde <=> Betaine. Betaine aldehyde + NAD+ + H2O <=> Betaine + NADH + 2 H+ (R02565, EC 1.2.1.8). Catalysed by betaine-aldehyde dehydrogenase: K1T35_13655, K1T35_31860. Alternatively: Betaine aldehyde + NADP+ + H2O <=> Betaine + NADPH + 2 H+ (R02566, EC 1.2.1.8). Catalysed by betaine-aldehyde dehydrogenase: K1T35_13655, K1T35_31860. Alternatively: Betaine aldehyde + Oxygen + H2O <=> Betaine + Hydrogen peroxide (R08211, EC 1.1.3.17). Catalysed by choline oxidase: K1T35_13665.

Reaction sequence 35
1. L-Methionine <=> S-Adenosyl-L-methionine. Orthophosphate + Diphosphate + S-Adenosyl-L-methionine <=> ATP + L-Methionine + H2O (R00177, EC 2.5.1.6). Catalysed by S-adenosylmethionine synthetase: metK (K1T35_22740).
2. S-Adenosyl-L-methionine <=> S-Adenosyl-L-homocysteine. S-Adenosyl-L-methionine + DNA cytosine <=> S-Adenosyl-L-homocysteine + 5-Methylcytosine in DNA (R04858, EC 2.1.1.37). Catalysed by DNA (cytosine-5)-methyltransferase 1: K1T35_48005.
3. S-Adenosyl-L-homocysteine <=> L-Homocysteine. S-Adenosyl-L-homocysteine + H2O <=> Adenosine + L-Homocysteine (R00192, EC 3.13.2.1). Catalysed by adenosylhomocysteinase: ahcY (K1T35_41840).
4. L-Serine + L-Homocysteine <=> L-Cystathionine. L-Serine + L-Homocysteine <=> L-Cystathionine + H2O (R01290, EC 4.2.1.22). Catalysed by cystathionine beta-synthase: K1T35_04875.

Reaction sequence 36
1. IMP <=> N6-(1,2-Dicarboxyethyl)-AMP. GTP + IMP + L-Aspartate <=> GDP + Orthophosphate + N6-(1,2-Dicarboxyethyl)-AMP (R01135, EC 6.3.4.4). Catalysed by adenylosuccinate synthase: K1T35_46350.
2. N6-(1,2-Dicarboxyethyl)-AMP <=> AMP. N6-(1,2-Dicarboxyethyl)-AMP <=> Fumarate + AMP (R01083, EC 4.3.2.2). Catalysed by adenylosuccinate lyase: purB.
3. AMP <=> ADP. ATP + AMP <=> 2 ADP (R00127, EC 2.7.4.3). Catalysed by adenylate kinase: K1T35_43225.
4. ADP <=> ATP. ATP + NDP <=> ADP + Nucleoside triphosphate (R00331, EC 2.7.4.6). Catalysed by nucleoside-diphosphate kinase: ndk.

Reaction sequence 37
1. Tetrahydrofolate <=> 5,10-Methylenetetrahydrofolate. Reaction R00945 (K1T35_07085, K1T35_40865), as in step 4 of reaction sequence 23.
2. 5,10-Methylenetetrahydrofolate <=> 5,10-Methenyltetrahydrofolate. 5,10-Methylenetetrahydrofolate + NADP+ <=> 5,10-Methenyltetrahydrofolate + NADPH (R01220, EC 1.5.1.5). Catalysed by methylenetetrahydrofolate dehydrogenase (NADP+) / methenyltetrahydrofolate cyclohydrolase: K1T35_07050, K1T35_42670.
3. 5,10-Methenyltetrahydrofolate <=> 10-Formyltetrahydrofolate. 5,10-Methenyltetrahydrofolate + H2O <=> 10-Formyltetrahydrofolate + H+ (R01655, EC 3.5.4.9). Catalysed by methylenetetrahydrofolate dehydrogenase (NADP+) / methenyltetrahydrofolate cyclohydrolase: K1T35_07050, K1T35_42670; methenyltetrahydrofolate cyclohydrolase: K1T35_07055, K1T35_30940.
4. 10-Formyltetrahydrofolate <=> Tetrahydrofolate. Tetrahydrofolate + Formate + ATP <=> ADP + Orthophosphate + 10-Formyltetrahydrofolate (R00943, EC 6.3.4.3). Catalysed by formate--tetrahydrofolate ligase: K1T35_25035.

Reaction sequence 38
1. alpha-D-Glucose <=> alpha-D-Glucose 6-phosphate. Reaction R01786 (K1T35_11785, K1T35_22935, K1T35_30445, K1T35_33190), as in step 1 of reaction sequence 6. Alternatively: Reaction R02189 (K1T35_29155), as in step 1 of reaction sequence 6.
2. alpha-D-Glucose 6-phosphate <=> D-Glucose 1-phosphate. D-Glucose 1-phosphate <=> alpha-D-Glucose 6-phosphate (R00959, EC 5.4.2.2). Catalysed by phosphoglucomutase: pgm (K1T35_12055).
3. D-Glucose 1-phosphate <=> UDP-glucose. UTP + D-Glucose 1-phosphate <=> Diphosphate + UDP-glucose (R00289, EC 2.7.7.9). Catalysed by UTP--glucose-1-phosphate uridylyltransferase: K1T35_04260.

Reaction sequence 39
1. Glycine + Lipoylprotein <=> [Protein]-S8-aminomethyldihydrolipoyllysine + CO2 (R03425, EC 1.4.4.2). Catalysed by glycine cleavage system P protein (glycine dehydrogenase): gcvP (K1T35_24520).
2. [Protein]-S8-aminomethyldihydrolipoyllysine + Tetrahydrofolate <=> Dihydrolipoylprotein + 5,10-Methylenetetrahydrofolate + Ammonia (R04125, EC 2.1.2.10). Catalysed by glycine cleavage system T protein (aminomethyltransferase): gcvT (K1T35_29360).
3. Dihydrolipoylprotein <=> Lipoylprotein. Dihydrolipoylprotein + NAD+ <=> Lipoylprotein + NADH + H+ (R03815, EC 1.8.1.4). Catalysed by dihydrolipoyl dehydrogenase: lpdA.
4. From the substrate of step 2: Glycine + Tetrahydrofolate <=> Ammonia + 5,10-Methylenetetrahydrofolate. Glycine + Tetrahydrofolate + NAD+ <=> 5,10-Methylenetetrahydrofolate + Ammonia + CO2 + NADH + H+ (R01221, EC 1.4.1.27). Catalysed by glycine cleavage system P protein (glycine dehydrogenase): gcvP; dihydrolipoyl dehydrogenase: lpdA; glycine cleavage system T protein (aminomethyltransferase): gcvT; glycine cleavage system H protein: gcvH (K1T35_24555).

Reaction sequence 40
1. D-Galactose <=> alpha-D-Galactose (R10619, EC 5.1.3.3). Catalysed by aldose 1-epimerase: K1T35_26130, K1T35_35225.
2. alpha-D-Galactose <=> alpha-D-Galactose 1-phosphate. ATP + alpha-D-Galactose <=> ADP + alpha-D-Galactose 1-phosphate (R01092, EC 2.7.1.6). Catalysed by galactokinase: galK (K1T35_13170).
3. alpha-D-Galactose 1-phosphate + UDP-glucose <=> UDP-alpha-D-galactose + D-Glucose 1-phosphate. UDP-glucose + alpha-D-Galactose 1-phosphate <=> D-Glucose 1-phosphate + UDP-alpha-D-galactose (R00955, EC 2.7.7.12). Catalysed by UDPglucose--hexose-1-phosphate uridylyltransferase: galT (K1T35_13175).
4. UDP-alpha-D-galactose <=> UDP-glucose. UDP-glucose <=> UDP-alpha-D-galactose (R00291, EC 5.1.3.2). Catalysed by UDP-glucose 4-epimerase: K1T35_00550, galE (K1T35_33780), K1T35_39905, K1T35_44395.

Reaction sequence 41
1. Catechol <=> cis,cis-Muconate. Catechol + Oxygen <=> cis,cis-Muconate (R00817, EC 1.13.11.1). Catalysed by catechol 1,2-dioxygenase: catA (K1T35_36420).
2. cis,cis-Muconate <=> (S)-5-Oxo-2,5-dihydrofuran-2-acetate (R06989, EC 5.5.1.1). Catalysed by muconate cycloisomerase: K1T35_29650.
3. (S)-5-Oxo-2,5-dihydrofuran-2-acetate <=> 2-Oxo-2,3-dihydrofuran-5-acetate (R06990, EC 5.3.3.4). Catalysed by muconolactone D-isomerase: K1T35_36415.
4. 2-Oxo-2,3-dihydrofuran-5-acetate <=> 3-Oxoadipate. 2-Oxo-2,3-dihydrofuran-5-acetate + H2O <=> 3-Oxoadipate (R02991, EC 3.1.1.24). Catalysed by 3-oxoadipate enol-lactonase: pcaD (K1T35_18995), pcaD (K1T35_47100).

Reaction sequence 42
1. 3-Methyl-2-oxobutanoic acid + Acetyl-CoA <=> alpha-Isopropylmalate. alpha-Isopropylmalate + CoA <=> Acetyl-CoA + 3-Methyl-2-oxobutanoic acid + H2O (R01213, EC 2.3.3.13). Catalysed by 2-isopropylmalate synthase: leuA (K1T35_01775), cimA (K1T35_40075).
2. alpha-Isopropylmalate => (2R,3S)-3-Isopropylmalate. alpha-Isopropylmalate <=> 2-Isopropylmaleate + H2O (R03968, EC 4.2.1.33). Catalysed by 3-isopropylmalate/(R)-2-methylmalate dehydratase large subunit: leuC (K1T35_34530), leuC (K1T35_39960); 3-isopropylmalate/(R)-2-methylmalate dehydratase small subunit: leuD (K1T35_34525), leuD (K1T35_39955). Then: (2R,3S)-3-Isopropylmalate <=> 2-Isopropylmaleate + H2O (R04001, EC 4.2.1.33). Catalysed by 3-isopropylmalate/(R)-2-methylmalate dehydratase large subunit: leuC; 3-isopropylmalate/(R)-2-methylmalate dehydratase small subunit: leuD.
3. (2R,3S)-3-Isopropylmalate <=> 4-Methyl-2-oxopentanoate. (2R,3S)-3-Isopropylmalate + NAD+ <=> (2S)-2-Isopropyl-3-oxosuccinate + NADH + H+ (R04426, EC 1.1.1.85). Catalysed by 3-isopropylmalate dehydrogenase: K1T35_40105. Then: 4-Methyl-2-oxopentanoate + CO2 <=> (2S)-2-Isopropyl-3-oxosuccinate (R01652). Non-enzymatic.

Reaction sequence 43 (genes listed for only part of it)
1. Acetyl-CoA <=> Malonyl-CoA. ATP + Acetyl-CoA + HCO3- <=> ADP + Orthophosphate + Malonyl-CoA (R00742, EC 6.4.1.2). Catalysed by acetyl-CoA carboxylase, biotin carboxylase subunit: K1T35_13885, K1T35_18440, K1T35_37410; acetyl-CoA carboxylase biotin carboxyl carrier protein: K1T35_37395; acetyl-CoA/propionyl-CoA/long-chain acyl-CoA carboxylase, biotin carboxylase, biotin carboxyl carrier protein: K1T35_42190; acetyl-CoA/propionyl-CoA carboxylase carboxyl transferase subunit: K1T35_34840.
2. Malonyl-CoA <=> Malonyl-[acyl-carrier protein]. Malonyl-CoA + Acyl-carrier protein <=> CoA + Malonyl-[acyl-carrier protein] (R01626, EC 2.3.1.39). Catalysed by [acyl-carrier-protein] S-malonyltransferase: K1T35_31310.
3. From the substrate of step 1: Acetyl-CoA <=> Acetyl-[acyl-carrier protein]. Reaction R01624.
4. Acetyl-[acyl-carrier protein] + Malonyl-[acyl-carrier protein] <=> Acetoacetyl-[acp]. Acetyl-[acyl-carrier protein] + Malonyl-[acyl-carrier protein] <=> Acetoacetyl-[acp] + CO2 + Acyl-carrier protein (R04355, EC 2.3.1.179). Catalysed by 3-oxoacyl-[acyl-carrier-protein] synthase II: K1T35_31325.
  Alternative to steps 3-4: Acetyl-CoA + Malonyl-[acyl-carrier protein] <=> Acetoacetyl-[acp]. Acetyl-CoA + Malonyl-[acyl-carrier protein] <=> Acetoacetyl-[acp] + CoA + CO2 (R10707, EC 2.3.1.180). Catalysed by 3-oxoacyl-[acyl-carrier-protein] synthase III: K1T35_31315, K1T35_42680.

Reaction sequence 44
1. D-Glucose 1-phosphate <=> dTDP-glucose. dTTP + D-Glucose 1-phosphate <=> Diphosphate + dTDP-glucose (R02328, EC 2.7.7.24). Catalysed by glucose-1-phosphate thymidylyltransferase: rfbA (K1T35_00535).
2. dTDP-glucose <=> dTDP-4-oxo-6-deoxy-D-glucose. dTDP-glucose <=> dTDP-4-oxo-6-deoxy-D-glucose + H2O (R06513, EC 4.2.1.46). Catalysed by dTDP-glucose 4,6-dehydratase: rfbB (K1T35_00540), K1T35_19080.
3. dTDP-4-oxo-6-deoxy-D-glucose <=> dTDP-4-dehydro-beta-L-rhamnose (R06514, EC 5.1.3.13). Catalysed by dTDP-4-dehydrorhamnose 3,5-epimerase: K1T35_26670, rfbC (K1T35_32290).
4. dTDP-4-dehydro-beta-L-rhamnose <=> dTDP-L-rhamnose. dTDP-L-rhamnose + NADP+ <=> dTDP-4-dehydro-beta-L-rhamnose + NADPH + H+ (R02777, EC 1.1.1.133). Catalysed by dTDP-4-dehydrorhamnose reductase: K1T35_15090.

Reaction sequence 45 (genes listed for only part of it)
1. D-Glucose 1-phosphate <=> UDP-glucose. Reaction R00289 (K1T35_04260), as in step 3 of reaction sequence 38.
2. UDP-glucose <=> Amylose. UDP-glucose + Amylose <=> UDP + Amylose (R00292, EC 2.4.1.11). Catalysed by glycogen synthase: K1T35_40340.
3. From the substrate of step 1: D-Glucose 1-phosphate <=> ADP-glucose. ATP + D-Glucose 1-phosphate <=> Diphosphate + ADP-glucose (R00948, EC 2.7.7.27). Catalysed by glucose-1-phosphate adenylyltransferase: glgC (K1T35_05530).
4. ADP-glucose <=> Amylose. Reaction R02421.
5. Amylose <=> Starch (R02110, EC 2.4.1.18). Catalysed by 1,4-alpha-glucan branching enzyme: glgB (K1T35_40555); 1,4-alpha-glucan branching enzyme: K1T35_40335.

Reaction sequence 46
1. Octanoyl-[acp] <=> [Lipoyl-carrier protein E2]-N6-octanoyl-L-lysine. Octanoyl-[acp] + Lipoyl-carrier protein E2 <=> [Lipoyl-carrier protein E2]-N6-octanoyl-L-lysine + Acyl-carrier protein (R12427, EC 2.3.1.181). Catalysed by lipoyl(octanoyl) transferase: lipB (K1T35_29405), lipB (K1T35_39580).
2. [Lipoyl-carrier protein E2]-N6-octanoyl-L-lysine <=> Enzyme N6-(dihydrolipoyl)lysine. [Lipoyl-carrier protein E2]-N6-octanoyl-L-lysine + [Fe-S] cluster scaffold protein carrying a [4Fe-4S]2+ cluster + 2 S-Adenosyl-L-methionine + 2 Reduced [2Fe-2S] ferredoxin + 8 H+ <=> Enzyme N6-(dihydrolipoyl)lysine + [Fe-S] cluster scaffold protein + 2 Hydrogen sulfide + 4 Fe2+ + 2 L-Methionine + 2 5'-Deoxyadenosine + 2 Oxidized [2Fe-2S] ferredoxin (R12423, EC 2.8.1.8). Catalysed by lipoyl synthase: lipA (K1T35_29415).
3. From the substrate of step 1: Octanoyl-[acp] <=> [Glycine cleavage system H]-N6-octanoyl-L-lysine. Octanoyl-[acp] + Glycine cleavage system H <=> [Glycine cleavage system H]-N6-octanoyl-L-lysine + Acyl-carrier protein (R12428, EC 2.3.1.181). Catalysed by lipoyl(octanoyl) transferase: lipB.
4. [Glycine cleavage system H]-N6-octanoyl-L-lysine <=> Dihydrolipoylprotein. [Glycine cleavage system H]-N6-octanoyl-L-lysine + [Fe-S] cluster scaffold protein carrying a [4Fe-4S]2+ cluster + 2 S-Adenosyl-L-methionine + 2 Reduced [2Fe-2S] ferredoxin + 8 H+ <=> Dihydrolipoylprotein + [Fe-S] cluster scaffold protein + 2 Hydrogen sulfide + 4 Fe2+ + 2 L-Methionine + 2 5'-Deoxyadenosine + 2 Oxidized [2Fe-2S] ferredoxin (R12424, EC 2.8.1.8). Catalysed by lipoyl synthase: lipA.

Reaction sequence 47
1. L-Ornithine <=> L-Glutamate 5-semialdehyde. L-Ornithine + 2-Oxoglutarate <=> L-Glutamate 5-semialdehyde + L-Glutamate (R00667, EC 2.6.1.13). Catalysed by ornithine--oxo-acid transaminase: rocD (K1T35_22530).
2. L-Glutamate 5-semialdehyde <=> (S)-1-Pyrroline-5-carboxylate. L-Glutamate 5-semialdehyde <=> (S)-1-Pyrroline-5-carboxylate + H2O (R03314). Non-enzymatic.
3. (S)-1-Pyrroline-5-carboxylate <=> L-Proline. L-Proline + NAD+ <=> (S)-1-Pyrroline-5-carboxylate + NADH + H+ (R01248, EC 1.5.1.2). Catalysed by pyrroline-5-carboxylate reductase: proC (K1T35_44410). Alternatively: L-Proline + NADP+ <=> (S)-1-Pyrroline-5-carboxylate + NADPH + H+ (R01251, EC 1.5.1.2). Catalysed by pyrroline-5-carboxylate reductase: proC.
4. L-Proline <=> (S)-1-Pyrroline-5-carboxylate. L-Proline + Quinone <=> (S)-1-Pyrroline-5-carboxylate + Hydroquinone (R01253, EC 1.5.5.2). Catalysed by proline dehydrogenase: K1T35_08765.

Reaction sequence 48
1. 3-Phospho-D-glycerate <=> 3-Phosphonooxypyruvate. 3-Phospho-D-glycerate + NAD+ <=> 3-Phosphonooxypyruvate + NADH + H+ (R01513, EC 1.1.1.95). Catalysed by D-3-phosphoglycerate dehydrogenase / 2-oxoglutarate reductase: serA (K1T35_18785), K1T35_33270, serA (K1T35_40120).
2. 3-Phosphonooxypyruvate <=> O-Phospho-L-serine. O-Phospho-L-serine + 2-Oxoglutarate <=> 3-Phosphonooxypyruvate + L-Glutamate (R04173, EC 2.6.1.52). Catalysed by phosphoserine aminotransferase: serC (K1T35_03435).
3. O-Phospho-L-serine <=> L-Serine. O-Phospho-L-serine + H2O <=> L-Serine + Orthophosphate (R00582, EC 3.1.3.3). Catalysed by phosphoserine phosphatase: serB (K1T35_07730).

Reaction sequence 49
1. Dimethylallyl diphosphate + Isopentenyl diphosphate <=> Geranyl diphosphate. Dimethylallyl diphosphate + Isopentenyl diphosphate <=> Diphosphate + Geranyl diphosphate (R01658, EC 2.5.1.1). Catalysed by geranylgeranyl diphosphate synthase, type I: K1T35_30385.
2. Geranyl diphosphate + Isopentenyl diphosphate <=> trans,trans-Farnesyl diphosphate. Geranyl diphosphate + Isopentenyl diphosphate <=> Diphosphate + trans,trans-Farnesyl diphosphate (R02003, EC 2.5.1.10). Catalysed by geranylgeranyl diphosphate synthase, type I: K1T35_30385.
3. trans,trans-Farnesyl diphosphate + Isopentenyl diphosphate <=> Geranylgeranyl diphosphate. trans,trans-Farnesyl diphosphate + Isopentenyl diphosphate <=> Diphosphate + Geranylgeranyl diphosphate (R02061, EC 2.5.1.29). Catalysed by geranylgeranyl diphosphate synthase, type I: K1T35_30385.

Reaction sequence 50
1. L-Arginine <=> L-Ornithine. L-Arginine + H2O <=> L-Ornithine + Urea (R00551, EC 3.5.3.1). Catalysed by arginase: K1T35_23335, K1T35_31650, K1T35_39145, K1T35_43755. Alternatively: Reaction R13308 (K1T35_22525), as in step 6 of reaction sequence 24.
2. L-Ornithine <=> Putrescine. L-Ornithine <=> Putrescine + CO2 (R00670, EC 4.1.1.17). Catalysed by ornithine decarboxylase: K1T35_31895.

Reaction sequence 51
1. L-Glutamate <=> L-Glutamyl 5-phosphate. ATP + L-Glutamate <=> ADP + L-Glutamyl 5-phosphate (R00239, EC 2.7.2.11). Catalysed by glutamate 5-kinase: proB (K1T35_10445).
2. L-Glutamyl 5-phosphate <=> L-Glutamate 5-semialdehyde. L-Glutamate 5-semialdehyde + Orthophosphate + NADP+ <=> L-Glutamyl 5-phosphate + NADPH + H+ (R03313, EC 1.2.1.41). Catalysed by glutamate-5-semialdehyde dehydrogenase: K1T35_06025.
3. L-Glutamate 5-semialdehyde <=> (S)-1-Pyrroline-5-carboxylate. L-Glutamate 5-semialdehyde <=> (S)-1-Pyrroline-5-carboxylate + H2O (R03314). Non-enzymatic.
4. (S)-1-Pyrroline-5-carboxylate <=> L-Proline. Reaction R01251 (proC), as in step 3 of reaction sequence 47.

Reaction sequence 52
1. Propanoyl-CoA <=> (S)-Methylmalonyl-CoA. ATP + Propanoyl-CoA + HCO3- <=> ADP + Orthophosphate + (S)-Methylmalonyl-CoA (R01859, EC 6.4.1.3). Catalysed by acetyl-CoA/propionyl-CoA/long-chain acyl-CoA carboxylase, biotin carboxylase, biotin carboxyl carrier protein: K1T35_42190; acetyl-CoA/propionyl-CoA carboxylase carboxyl transferase subunit: K1T35_34840; propionyl-CoA/long-chain acyl-CoA carboxylase carboxyl transferase subunit: K1T35_42100.
2. (S)-Methylmalonyl-CoA <=> (R)-Methylmalonyl-CoA. (R)-Methylmalonyl-CoA <=> (S)-Methylmalonyl-CoA (R02765, EC 5.1.99.1). Catalysed by methylmalonyl-CoA/ethylmalonyl-CoA epimerase: mce (K1T35_40625).
3. (R)-Methylmalonyl-CoA <=> Succinyl-CoA (R00833, EC 5.4.99.2). Catalysed by methylmalonyl-CoA mutase: scpA (K1T35_24885), K1T35_24890.

Reaction sequence 53
1. Pyruvate + Thiamin diphosphate => 2-(alpha-Hydroxyethyl)thiamine diphosphate. Pyruvate + Thiamin diphosphate <=> 2-(alpha-Hydroxyethyl)thiamine diphosphate + CO2 (R00014, EC 1.2.4.1, 2.2.1.6). Catalysed by pyruvate dehydrogenase E1 component subunit alpha: pdhA (K1T35_21730); pyruvate dehydrogenase E1 component subunit beta: K1T35_21725; pyruvate dehydrogenase E1 component: K1T35_17125, aceE (K1T35_17845), aceE (K1T35_31295); acetolactate synthase I/II/III large subunit: K1T35_00075, K1T35_01390, K1T35_22225, K1T35_24570, K1T35_40150; acetolactate synthase I/III small subunit: ilvN.
2. 2-(alpha-Hydroxyethyl)thiamine diphosphate + Enzyme N6-(lipoyl)lysine <=> [Dihydrolipoyllysine-residue acetyltransferase] S-acetyldihydrolipoyllysine + Thiamin diphosphate (R03270, EC 1.2.4.1). Catalysed by pyruvate dehydrogenase E1 component subunit alpha: pdhA; pyruvate dehydrogenase E1 component subunit beta: K1T35_21725; pyruvate dehydrogenase E1 component: K1T35_17125, aceE.
3. [Dihydrolipoyllysine-residue acetyltransferase] S-acetyldihydrolipoyllysine => Acetyl-CoA + Enzyme N6-(dihydrolipoyl)lysine. Acetyl-CoA + Enzyme N6-(dihydrolipoyl)lysine <=> CoA + [Dihydrolipoyllysine-residue acetyltransferase] S-acetyldihydrolipoyllysine (R02569, EC 2.3.1.12). Catalysed by pyruvate dehydrogenase E2 component (dihydrolipoyllysine-residue acetyltransferase): K1T35_16025, aceF (K1T35_17840), K1T35_21720, sucB (K1T35_29385).
  Alternative to steps 1-3: Pyruvate <=> Acetyl-CoA. Pyruvate + CoA + NAD+ <=> Acetyl-CoA + CO2 + NADH + H+ (R00209, EC 1.2.1.104). Catalysed by pyruvate dehydrogenase E1 component subunit alpha: pdhA; pyruvate dehydrogenase E1 component subunit beta: K1T35_21725; pyruvate dehydrogenase E1 component: K1T35_17125, aceE; dihydrolipoyl dehydrogenase: lpdA; pyruvate dehydrogenase E2 component (dihydrolipoyllysine-residue acetyltransferase): K1T35_16025, aceF, K1T35_21720, sucB. Alternatively: 2 Reduced ferredoxin + Acetyl-CoA + CO2 + 2 H+ <=> 2 Oxidized ferredoxin + Pyruvate + CoA (R01196, EC 1.2.7.11). Catalysed by 2-oxoglutarate/2-oxoacid ferredoxin oxidoreductase subunit alpha: K1T35_19650, K1T35_43915; 2-oxoglutarate/2-oxoacid ferredoxin oxidoreductase subunit beta: K1T35_19655, K1T35_43920.
4. Enzyme N6-(dihydrolipoyl)lysine <=> Enzyme N6-(lipoyl)lysine. Reaction R07618 (lpdA), as in step 3 of reaction sequence 20.

Reaction sequence 54
1. Phosphatidylethanolamine <=> Phosphatidyl-N-methylethanolamine. S-Adenosyl-L-methionine + Phosphatidylethanolamine <=> S-Adenosyl-L-homocysteine + Phosphatidyl-N-methylethanolamine (R02056, EC 2.1.1.17). Catalysed by phosphatidylethanolamine/phosphatidyl-N-methylethanolamine N-methyltransferase: K1T35_12310, K1T35_22210, K1T35_32060.
2. Phosphatidyl-N-methylethanolamine <=> Phosphatidyl-N-dimethylethanolamine. S-Adenosyl-L-methionine + Phosphatidyl-N-methylethanolamine <=> S-Adenosyl-L-homocysteine + Phosphatidyl-N-dimethylethanolamine (R03424, EC 2.1.1.71). Catalysed by phosphatidylethanolamine/phosphatidyl-N-methylethanolamine N-methyltransferase: K1T35_12310, K1T35_22210, K1T35_32060.
3. Phosphatidyl-N-dimethylethanolamine <=> Phosphatidylcholine. S-Adenosyl-L-methionine + Phosphatidyl-N-dimethylethanolamine <=> S-Adenosyl-L-homocysteine + Phosphatidylcholine (R01320, EC 2.1.1.71). Catalysed by phosphatidylethanolamine/phosphatidyl-N-methylethanolamine N-methyltransferase: K1T35_12310, K1T35_22210, K1T35_32060.

Reaction sequence 55
1. Phosphatidate <=> CDP-diacylglycerol. CTP + Phosphatidate <=> Diphosphate + CDP-diacylglycerol (R01799, EC 2.7.7.41). Catalysed by phosphatidate cytidylyltransferase: K1T35_32595, K1T35_40160.
2. CDP-diacylglycerol <=> Phosphatidylserine. CDP-diacylglycerol + L-Serine <=> CMP + Phosphatidylserine (R01800, EC 2.7.8.8). Catalysed by CDP-diacylglycerol---serine O-phosphatidyltransferase: pssA (K1T35_45015).
3. Phosphatidylserine <=> Phosphatidylethanolamine. Phosphatidylserine <=> Phosphatidylethanolamine + CO2 (R02055, EC 4.1.1.65). Catalysed by phosphatidylserine decarboxylase: K1T35_45020.

Reaction sequence 56
1. L-Histidine <=> D-Histidine (R12313, EC 5.1.1.24). Catalysed by histidine racemase: K1T35_28810.
2. D-Histidine <=> (2S)-2-Amino-4-{[(1R)-1-carboxy-2-(1H-imidazol-4-yl)ethyl]amino}butanoate. S-Adenosyl-L-methionine + D-Histidine <=> (2S)-2-Amino-4-{[(1R)-1-carboxy-2-(1H-imidazol-4-yl)ethyl]amino}butanoate + 5'-Methylthioadenosine (R12341, EC 2.5.1.152). Catalysed by histidine 2-aminobutanoyltransferase: K1T35_28805.
3. (2S)-2-Amino-4-{[(1R)-1-carboxy-2-(1H-imidazol-4-yl)ethyl]amino}butanoate <=> Staphylopine. Staphylopine + NADP+ + H2O <=> (2S)-2-Amino-4-{[(1R)-1-carboxy-2-(1H-imidazol-4-yl)ethyl]amino}butanoate + Pyruvate + NADPH + H+ (R12237, EC 1.5.1.52). Catalysed by staphylopine/pseudopaline/yersinopine dehydrogenase: K1T35_28800.

Reaction sequence 57
1. D-Fructose 6-phosphate <=> D-Mannose 6-phosphate. D-Mannose 6-phosphate <=> D-Fructose 6-phosphate (R00772, EC 5.3.1.8). Catalysed by mannose-6-phosphate isomerase: manA (K1T35_23385), manA (K1T35_41915).
2. D-Mannose 6-phosphate <=> D-Mannose 1-phosphate (R01818, EC 5.4.2.8). Catalysed by phosphomannomutase: K1T35_23380, K1T35_41930, K1T35_42245.
3. D-Mannose 1-phosphate <=> GDP-mannose. GTP + D-Mannose 1-phosphate <=> Diphosphate + GDP-mannose (R00885, EC 2.7.7.13). Catalysed by mannose-1-phosphate guanylyltransferase: K1T35_41975.

Reaction sequence 58
1. Acetyl-CoA <=> Acetyl phosphate. Acetyl-CoA + Orthophosphate <=> CoA + Acetyl phosphate (R00230, EC 2.3.1.8). Catalysed by phosphate acetyltransferase: pta (K1T35_28720).
2. Acetyl phosphate <=> Acetate. ATP + Acetate <=> ADP + Acetyl phosphate (R00315, EC 2.7.2.1). Catalysed by acetate kinase: K1T35_20185.

Reaction sequence 59 (genes listed for only part of it)
1. Uroporphyrinogen III <=> Precorrin 2. Reaction R03194 (cobA, K1T35_44340), as in step 6 of reaction sequence 14.
2. Precorrin 2 <=> Sirohydrochlorin. Reaction R03947 (cobA), as in step 7 of reaction sequence 14.
3. Sirohydrochlorin <=> Cobalt-sirohydrochlorin. Sirohydrochlorin + Cobalt ion <=> Cobalt-sirohydrochlorin + 2 H+ (R05807, EC 4.99.1.3). Catalysed by sirohydrochlorin cobaltochelatase: K1T35_30950.
4. Cobalt-sirohydrochlorin <=> Cobalt-factor III. Cobalt-sirohydrochlorin + S-Adenosyl-L-methionine <=> Cobalt-factor III + S-Adenosyl-L-homocysteine (R05808, EC 2.1.1.151). Catalysed by precorrin-2/cobalt-factor-2 C20-methyltransferase: cobI (K1T35_30895).
5. Cobalt-factor III <=> Cobalt-precorrin 4. S-Adenosyl-L-methionine + Cobalt-factor III + Reduced acceptor <=> S-Adenosyl-L-homocysteine + Cobalt-precorrin 4 + Acceptor (R11580, EC 2.1.1.272). Catalysed by cobalt-precorrin 5A hydrolase / cobalt-factor III methyltransferase / precorrin-3B C17-methyltransferase: cobJ (K1T35_30960).
6. Cobalt-precorrin 4 <=> Cobalt-precorrin 5A. Cobalt-precorrin 4 + S-Adenosyl-L-methionine <=> Cobalt-precorrin 5A + S-Adenosyl-L-homocysteine (R05810, EC 2.1.1.271). Catalysed by precorrin-4/cobalt-precorrin-4 C11-methyltransferase: cobM (K1T35_30970).
7. Cobalt-precorrin 5A <=> Cobalt-precorrin 5B. Cobalt-precorrin 5A + H2O <=> Cobalt-precorrin 5B + Acetaldehyde (R07772, EC 3.7.1.12). Catalysed by cobalt-precorrin 5A hydrolase / cobalt-factor III methyltransferase / precorrin-3B C17-methyltransferase: cobJ.
8. Cobalt-precorrin 5B <=> Cobalt-precorrin 6. Reaction R07773.

This pathway is Metabolic pathways - Pseudonocardia sp. DSM 110487.
KEGG pathway psds01100
